Glycolysis / Gluconeogenesis in an organism or community that the file does not name
Subsystem of bin_41 (msysbio/microbetag), a genome-scale metabolic model of an organism or community that the file does not name. It holds 20 reactions and 40 genes.
The model file names no subsystems; reactions are grouped by the subsystem or pathway that their identifiers have in BiGG, VMH, KEGG or MetaCyc, so a group may be only a fragment of its pathway.

reaction | equation | compartment | EC | gene rule | PMID
rxn00247_c0: ATP:oxaloacetate carboxy-lyase (transphosphorylating;phosphoenolpyruvate-forming) | Oxaloacetate + ATP → CO2 + Phosphoenolpyruvate + ADP | cytosol | 4.1.1.49 | bin_41.peg.4319 | -
rxn00459_c0: 2-phospho-D-glycerate hydro-lyase (phosphoenolpyruvate-forming) | 2-Phospho-D-glycerate ⇌ H2O + Phosphoenolpyruvate | cytosol | 4.2.1.11 | bin_41.peg.4119 | -
rxn00305_c0: GTP:oxaloacetate carboxy-lyase (adding GTP;phosphoenolpyruvate-forming) | Oxaloacetate + GTP → CO2 + GDP + Phosphoenolpyruvate | cytosol | 4.1.1.32 | bin_41.peg.4149 | -
rxn02380_c0: beta-D-Glucose 6-phosphate ketol-isomerase | beta-D-Glucose 6-phosphate ⇌ D-fructose-6-phosphate | cytosol | 5.3.1.9 | bin_41.peg.1884 or bin_41.peg.2076 | -
rxn00499_c0: (S)-Lactate:NAD+ oxidoreductase | NAD + L-Lactate ⇌ NADH + Pyruvate + H+ | cytosol | 1.1.1.27 | bin_41.peg.2735 or bin_41.peg.3095 | -
rxn00148_c0: ATP:pyruvate 2-O-phosphotransferase | ATP + Pyruvate → ADP + Phosphoenolpyruvate + H+ | cytosol | 2.7.1.40 | bin_41.peg.594 | -
rxn00011_c0: pyruvate:thiamin diphosphate acetaldehydetransferase (decarboxylating) | Pyruvate + TPP + H+ → CO2 + 2-Hydroxyethyl-ThPP | cytosol | 1.2.4.1, 2.2.1.6, 4.1.1.1 | (bin_41.peg.3218 and (bin_41.peg.3219 or bin_41.peg.1833)) or ((bin_41.peg.2589 or bin_41.peg.768) and bin_41.peg.769) | -
rxn02342_c0: 2-(alpha-Hydroxyethyl)thiamine diphosphate:lipoamide | 2-Hydroxyethyl-ThPP + Lipoamide ⇌ S-Acetyldihydrolipoamide + TPP | cytosol | 1.2.4.1 | (bin_41.peg.2589 or bin_41.peg.768) and bin_41.peg.769 | -
rxn01871_c0: acetyl-CoA:enzyme N6-(dihydrolipoyl)lysine S-acetyltransferase | Acetyl-CoA + Dihydrolipoamide ⇌ CoA + S-Acetyldihydrolipoamide | cytosol | 2.3.1.12 | bin_41.peg.770 or bin_41.peg.2587 | -
rxn01106_c0: 2-Phospho-D-glycerate 2,3-phosphomutase | 2-Phospho-D-glycerate ⇌ 3-Phosphoglycerate | cytosol | 5.4.2.1, 5.4.2.11, 5.4.2.12 | bin_41.peg.60 or bin_41.peg.5124 | -
rxn01100_c0: ATP:3-phospho-D-glycerate 1-phosphotransferase | 3-Phosphoglycerate + ATP ⇌ ADP + 1,3-Bisphospho-D-glycerate | cytosol | 2.7.2.3 | bin_41.peg.6313 | -
rxn00781_c0: D-Glyceraldehyde-3-phosphate:NAD+ oxidoreductase(phosphorylating) | NAD + Phosphate + Glyceraldehyde3-phosphate ⇌ 1,3-Bisphospho-D-glycerate + NADH + H+ | cytosol | 1.2.1.12, 1.2.1.59 | bin_41.peg.4986 or bin_41.peg.317 or bin_41.peg.6537 | -
rxn00782_c0: D-Glyceraldehyde-3-phosphate:NADP+ oxidoreductase(phosphorylating) | NADPH + H+ + 1,3-Bisphospho-D-glycerate → NADP + Phosphate + Glyceraldehyde3-phosphate | cytosol | 1.2.1.13, 1.2.1.59 | bin_41.peg.4986 | -
rxn00747_c0: D-glyceraldehyde-3-phosphate aldose-ketose-isomerase | Glyceraldehyde3-phosphate ⇌ Glycerone-phosphate | cytosol | 5.3.1.1 | bin_41.peg.1796 | -
rxn00543_c0: Ethanol:NAD+ oxidoreductase | Ethanol + NAD ⇌ NADH + H+ + Acetaldehyde | cytosol | 1.1.1.1, 1.1.1.71 | bin_41.peg.1398 or bin_41.peg.1693 or bin_41.peg.7986 or bin_41.peg.6471 or bin_41.peg.3886 or bin_41.peg.7068 | -
rxn00506_c0: Acetaldehyde:NAD+ oxidoreductase | H2O + NAD + Acetaldehyde → NADH + Acetate + 2 H+ | cytosol | 1.2.1.3, 1.2.1.5 | bin_41.peg.103 or bin_41.peg.1712 or bin_41.peg.5649 or bin_41.peg.1388 or bin_41.peg.343 or bin_41.peg.4595 | -
rxn00172_c0: Acetate:CoA ligase (ADP-forming) | Acetate + ATP + CoA → ADP + Phosphate + Acetyl-CoA | cytosol | 6.2.1.13 | bin_41.peg.3389 | -
rxn00175_c0: Acetate:CoA ligase (AMP-forming) | ATP + CoA + Acetate → PPi + AMP + Acetyl-CoA + H+ | cytosol | 6.2.1.1 | bin_41.peg.2092 or bin_41.peg.2238 | -
rxn00507_c0: Acetaldehyde:NADP+ oxidoreductase | H2O + NADP + Acetaldehyde ⇌ NADPH + Acetate + 2 H+ | cytosol | 1.2.1.3, 1.2.1.4, 1.2.1.5 | bin_41.peg.5381 | -
rxn00704_c0: alpha-D-Glucose 1-phosphate 1,6-phosphomutase | Glucose-1-phosphate ⇌ D-glucose-6-phosphate | cytosol | 5.4.2.2, 5.4.2.5 | bin_41.peg.7636 | -